1262836.0 (lanl/friendlyNets): Transport
Organism: Clostridium sp. CAG:75
84 reactions and 51 genes.
The model file names no subsystems; reactions are grouped by the subsystem or pathway that their identifiers have in BiGG, VMH, KEGG or MetaCyc, so a group may be only a fragment of its pathway.

1. L-methionine R-oxide transport via ABC system
   L-methionine R-oxide [extracellular space] + H2O [cytosol] + ATP [cytosol] -> L-methionine R-oxide [cytosol] + ADP [cytosol] + Phosphate [cytosol] + H+ [cytosol]
   Genes: CCZ54095.1 and CCZ54097.1

2. Lead (Pb+2) ABC transporter
   Pb [cytosol] + H2O [cytosol] + ATP [cytosol] -> Pb [extracellular space] + ADP [cytosol] + Phosphate [cytosol] + H+ [cytosol]
   Genes: CCZ54533.1 or CCZ53200.1 or CCZ54121.1

3. oligopeptide-transporting ATPase, EC 3.6.3.23, 3.A.1.5.-
   L-alanylglycine [extracellular space] + H2O [cytosol] + ATP [cytosol] -> L-alanylglycine [cytosol] + ADP [cytosol] + Phosphate [cytosol] + H+ [cytosol]
   Genes: CCZ54030.1

4. Dipeptide transport via ABC system (ala-thr), EC 3.A.1.5.-
   ala-L-Thr-L [extracellular space] + H2O [cytosol] + ATP [cytosol] -> ala-L-Thr-L [cytosol] + ADP [cytosol] + Phosphate [cytosol] + H+ [cytosol]
   Genes: CCZ54030.1

5. Dipeptide transport via ABC system (ala-glu), EC 3.A.1.5.-
   ala-L-glu-L [extracellular space] + H2O [cytosol] + ATP [cytosol] -> ala-L-glu-L [cytosol] + ADP [cytosol] + Phosphate [cytosol] + H+ [cytosol]
   Genes: CCZ54030.1

6. salicin transport via PEP:Pyr PTS
   Salicin [extracellular space] + Phosphoenolpyruvate [cytosol] <-> Salicin-6P [cytosol] + Pyruvate [cytosol]
   Genes: CCZ52537.1

7. D-glucosamine transport via PEP:Pyr PTS
   GLUM [extracellular space] + Phosphoenolpyruvate [cytosol] <-> D-Glucosamine phosphate [cytosol] + Pyruvate [cytosol]
   Genes: CCZ52537.1

8. D-fructose transport via PEP:Pyr PTS
   D-Fructose [extracellular space] + Phosphoenolpyruvate [cytosol] <-> D-fructose-1-phosphate [cytosol] + Pyruvate [cytosol]
   Genes: CCZ52535.1 or CCZ52535.1 or CCZ52535.1 or CCZ52537.1

9. mannitol transport via PEP:Pyr PTS
   D-Mannitol [extracellular space] + Phosphoenolpyruvate [cytosol] <-> D-mannitol-1-phosphate [cytosol] + Pyruvate [cytosol]
   Genes: CCZ52537.1

10. maltose transport via PEP:Pyr PTS
   Maltose [extracellular space] + Phosphoenolpyruvate [cytosol] <-> maltose-6-phosphate [cytosol] + Pyruvate [cytosol]
   Genes: CCZ52537.1

11. sucrose transport via PEP:Pyr PTS
   Sucrose [extracellular space] + Phosphoenolpyruvate [cytosol] <-> 6-Phosphosucrose [cytosol] + Pyruvate [cytosol]
   Genes: CCZ52537.1

12. Galactitol transport via PEP:Pyr PTS
   Dulcose [extracellular space] + Phosphoenolpyruvate [cytosol] <-> Galactitol 1-phosphate [cytosol] + Pyruvate [cytosol]
   Genes: CCZ52537.1

13. N-Acetyl-D-glucosamine transport via PEP:Pyr PTS
   N-Acetyl-D-glucosamine [extracellular space] + Phosphoenolpyruvate [cytosol] <-> N-Acetyl-D-glucosamine 6-phosphate [cytosol] + Pyruvate [cytosol]
   Genes: CCZ52537.1

14. arbutin transport via PEP:Pyr PTS
   Ursin [extracellular space] + Phosphoenolpyruvate [cytosol] <-> Arbutin-6P [cytosol] + Pyruvate [cytosol]
   Genes: CCZ52537.1

15. D-sorbitol transport via PEP:Pyr PTS (periplasm)
   Sorbitol [extracellular space] + Phosphoenolpyruvate [cytosol] <-> Sorbitol 6-phosphate [cytosol] + Pyruvate [cytosol]
   Genes: CCZ52537.1

16. D-mannose transport via PEP:Pyr PTS
   D-Mannose [extracellular space] + Phosphoenolpyruvate [cytosol] <-> D-mannose-6-phosphate [cytosol] + Pyruvate [cytosol]
   Genes: CCZ52537.1

17. D-glucose transport via PEP:Pyr PTS
   D-Glucose [extracellular space] + Phosphoenolpyruvate [cytosol] <-> D-glucose-6-phosphate [cytosol] + Pyruvate [cytosol]
   Genes: CCZ52514.1 or CCZ52536.1 or CCZ52148.1 or CCZ52537.1

18. trehalose transport via PEP:Pyr PTS
   TRHL [extracellular space] + Phosphoenolpyruvate [cytosol] <-> Trehalose 6-phosphate [cytosol] + Pyruvate [cytosol]
   Genes: CCZ52537.1

19. cellobiose transport via PEP:Pyr PTS
   CELB [extracellular space] + Phosphoenolpyruvate [cytosol] <-> cellobiose 6-phoshate [cytosol] + Pyruvate [cytosol]
   Genes: CCZ52294.1

20. Na+/Proline-L symporter
   L-Proline [extracellular space] + Na+ [extracellular space] <-> L-Proline [cytosol] + Na+ [cytosol]
   Genes: CCZ54947.1 or CCZ52382.1

21. Cadmium-translocating P-type ATPase, EC 3.6.3.3, 3.6.3.46, 3.A.3.-.-
   Cd2+ [cytosol] + H2O [cytosol] + ATP [cytosol] -> Cd2+ [extracellular space] + ADP [cytosol] + Phosphate [cytosol] + H+ [cytosol]
   Genes: CCZ54533.1 or CCZ53200.1 or CCZ54121.1

22. Na+/glutamate symport
   L-Glutamate [extracellular space] + Na+ [extracellular space] <-> L-Glutamate [cytosol] + Na+ [cytosol]
   Genes: CCZ54143.1

23. calcium transport in/out via proton antiporter, EC 2.A.19.-.-
   Ca2+ [cytosol] + H+ [extracellular space] <-> Ca2+ [extracellular space] + H+ [cytosol]
   Genes: CCZ53628.1

24. oligopeptide-transporting ATPase, EC 3.6.3.23, 3.A.1.5.-
   Cys-Gly [extracellular space] + H2O [cytosol] + ATP [cytosol] -> Cys-Gly [cytosol] + ADP [cytosol] + Phosphate [cytosol] + H+ [cytosol]
   Genes: CCZ54030.1

25. Ammonia transport via diffusion
   NH3 [extracellular space] <-> NH3 [cytosol]
   Genes: CCZ55252.1

26. potassium irreversible transport via proton symporter, EC 2.A.37.-.-
   K+ [extracellular space] + H+ [extracellular space] <-> K+ [cytosol] + H+ [cytosol]
   Genes: CCZ51764.1 or CCZ51765.1

27. oligopeptide-transporting ATPase, EC 3.6.3.23, 3.A.1.5.-
   Gly-Met [extracellular space] + H2O [cytosol] + ATP [cytosol] -> Gly-Met [cytosol] + ADP [cytosol] + Phosphate [cytosol] + H+ [cytosol]
   Genes: CCZ54030.1

28. phosphate-transporting ATPase, EC 3.6.3.27, 3.A.1.7.-, 7.3.2.1
   Phosphate [extracellular space] + H2O [cytosol] + ATP [cytosol] -> ADP [cytosol] + 2 Phosphate [cytosol] + H+ [cytosol]
   Genes: CCZ55475.1 or CCZ53655.1 or CCZ54929.1 or CCZ55474.1 or CCZ55473.1 or CCZ55472.1 or CCZ51693.1

29. nonpolar-amino-acid-transporting ATPase, EC 3.6.3.22
   L-Methionine [extracellular space] + H2O [cytosol] + ATP [cytosol] -> ADP [cytosol] + Phosphate [cytosol] + L-Methionine [cytosol] + H+ [cytosol]
   Genes: (CCZ54095.1 and CCZ54097.1) or CCZ54077.1

30. zinc transport via ABC system, EC 3.A.1.15.-, 7.2.2.s
   Zn2+ [extracellular space] + H2O [cytosol] + ATP [cytosol] -> Zn2+ [cytosol] + ADP [cytosol] + Phosphate [cytosol] + H+ [cytosol]
   Genes: CCZ53557.1 or CCZ52581.1

31. oligopeptide-transporting ATPase, EC 3.6.3.23, 3.A.1.5.-
   ala-L-asp-L [extracellular space] + H2O [cytosol] + ATP [cytosol] -> ala-L-asp-L [cytosol] + ADP [cytosol] + Phosphate [cytosol] + H+ [cytosol]
   Genes: CCZ54030.1

32. Gly-Phe ABC transporters, EC 3.A.1.5.-
   Gly-Phe [extracellular space] + H2O [cytosol] + ATP [cytosol] -> ADP [cytosol] + Phosphate [cytosol] + H+ [cytosol] + Gly-Phe [cytosol]
   Genes: CCZ54030.1

33. spermidine transport via ABC system, EC 3.6.3.31
   Spermidine [extracellular space] + H2O [cytosol] + ATP [cytosol] -> Spermidine [cytosol] + ADP [cytosol] + Phosphate [cytosol] + H+ [cytosol]
   Genes: CCZ54730.1 or CCZ54738.1 or CCZ54732.1 or CCZ54734.1

34. D-methionine transport via ABC system, EC 7.4.2.j
   D-Methionine [extracellular space] + H2O [cytosol] + ATP [cytosol] -> D-Methionine [cytosol] + ADP [cytosol] + Phosphate [cytosol] + H+ [cytosol]
   Genes: CCZ54095.1 and CCZ54097.1

35. Gly-Cys ABC transporters, EC 3.A.1.5.-
   Gly-Cys [extracellular space] + H2O [cytosol] + ATP [cytosol] -> ADP [cytosol] + Phosphate [cytosol] + H+ [cytosol] + Gly-Cys [cytosol]
   Genes: CCZ54030.1 or CCZ54028.1 or CCZ54029.1

36. putrescine transport via ABC system, EC 3.6.3.31
   Putrescine [extracellular space] + H2O [cytosol] + ATP [cytosol] -> Putrescine [cytosol] + ADP [cytosol] + Phosphate [cytosol] + H+ [cytosol]
   Genes: CCZ54734.1 or CCZ54730.1 or CCZ54738.1 or CCZ54732.1

37. Xanthine ion-coupled transport, EC 2.A.40.-.-
   XAN [extracellular space] + H+ [extracellular space] <-> XAN [cytosol] + H+ [cytosol]
   Genes: CCZ51698.1

38. oligopeptide-transporting ATPase, EC 3.6.3.23, 3.A.1.5.-
   Gly-Gln [extracellular space] + H2O [cytosol] + ATP [cytosol] -> ADP [cytosol] + Phosphate [cytosol] + H+ [cytosol] + Gly-Gln [cytosol]
   Genes: CCZ54030.1

39. iron (II) transport via diffusion (extracellular to periplasm)
   Fe2+ [cytosol] <-> Fe2+ [extracellular space]
   Genes: CCZ54741.1 or CCZ53320.1

40. Maltose-ABC transport, EC 3.6.3.18, 3.6.3.19, 3.A.1.1.-
   H2O [cytosol] + ATP [cytosol] + Maltose [extracellular space] -> ADP [cytosol] + Phosphate [cytosol] + H+ [cytosol] + Maltose [cytosol]
   Genes: CCZ51996.1 or CCZ51997.1

41. Gly-Try ABC transporters, EC 3.A.1.5.-
   Gly-Tyr [extracellular space] + H2O [cytosol] + ATP [cytosol] -> ADP [cytosol] + Phosphate [cytosol] + H+ [cytosol] + Gly-Tyr [cytosol]
   Genes: CCZ54030.1

42. Proton sodium antiport
   H+ [cytosol] + Na+ [extracellular space] <-> H+ [extracellular space] + Na+ [cytosol]
   Genes: CCZ53628.1

43. cobalt (Co+2) transport via diffusion (extracellular to periplasm)
   Co2+ [cytosol] <-> Co2+ [extracellular space]
   Genes: CCZ54938.1

44. L-methionine S-oxide transport via ABC system
   L-Methionine S-oxide [extracellular space] + H2O [cytosol] + ATP [cytosol] -> L-Methionine S-oxide [cytosol] + ADP [cytosol] + Phosphate [cytosol] + H+ [cytosol]
   Genes: CCZ54095.1 and CCZ54097.1

45. Mercury (Hg+2) ABC transporter (periplasm)
   Hg2+ [cytosol] + H2O [cytosol] + ATP [cytosol] -> Hg2+ [extracellular space] + ADP [cytosol] + Phosphate [cytosol] + H+ [cytosol]
   Genes: CCZ54533.1 or CCZ53200.1 or CCZ54121.1

46. oligopeptide-transporting ATPase, EC 3.6.3.23, 3.A.1.5.-
   Ala-Leu [extracellular space] + H2O [cytosol] + ATP [cytosol] -> ADP [cytosol] + Phosphate [cytosol] + H+ [cytosol] + Ala-Leu [cytosol]
   Genes: CCZ54030.1

47. oligopeptide-transporting ATPase, EC 3.6.3.23
   gly-asp-L [extracellular space] + H2O [cytosol] + ATP [cytosol] -> ADP [cytosol] + Phosphate [cytosol] + H+ [cytosol] + gly-asp-L [cytosol]
   Genes: CCZ54030.1

48. phosphate transport in/out via three Na+ symporter, EC 2.A.58.-.-
   Phosphate [extracellular space] + 3 Na+ [extracellular space] <-> Phosphate [cytosol] + 3 Na+ [cytosol]
   Genes: CCZ51692.1 or CCZ55459.1 or CCZ53979.1

49. Dipeptide transport via ABC system (gly-pro-L), EC 3.A.1.5.-
   gly-pro-L [extracellular space] + H2O [cytosol] + ATP [cytosol] -> ADP [cytosol] + Phosphate [cytosol] + H+ [cytosol] + gly-pro-L [cytosol]
   Genes: CCZ54030.1

50. Gly-Leu ABC transporters, EC 3.A.1.5.-
   Gly-Leu [extracellular space] + H2O [cytosol] + ATP [cytosol] -> ADP [cytosol] + Phosphate [cytosol] + H+ [cytosol] + Gly-Leu [cytosol]
   Genes: CCZ54030.1

51. Biotin ABC transporter
   BIOT [extracellular space] + H2O [cytosol] + ATP [cytosol] -> ADP [cytosol] + Phosphate [cytosol] + H+ [cytosol] + BIOT [cytosol]
   Genes: CCZ55458.1

52. Dipeptide transport via ABC system (gly-glu)
   gly-glu-L [extracellular space] + H2O [cytosol] + ATP [cytosol] -> ADP [cytosol] + Phosphate [cytosol] + H+ [cytosol] + gly-glu-L [cytosol]
   Genes: CCZ54030.1

53. oligopeptide-transporting ATPase, EC 3.6.3.23, 3.A.1.5.-
   Ala-Gln [extracellular space] + H2O [cytosol] + ATP [cytosol] -> ADP [cytosol] + Phosphate [cytosol] + H+ [cytosol] + Ala-Gln [cytosol]
   Genes: CCZ54030.1

54. Uracil permease, EC 2.A.40.-.-
   Uracil [extracellular space] + H+ [extracellular space] <-> H+ [cytosol] + Uracil [cytosol]
   Genes: CCZ54457.1

55. Dipeptide transport via ABC system (met-ala), EC 3.A.1.5.-
   met-L-ala-L [extracellular space] + H2O [cytosol] + ATP [cytosol] -> ADP [cytosol] + Phosphate [cytosol] + H+ [cytosol] + met-L-ala-L [cytosol]
   Genes: CCZ54030.1

56. Dipeptide transport via ABC system (gly-asn), EC 3.A.1.5.-
   gly-asn-L [extracellular space] + H2O [cytosol] + ATP [cytosol] -> gly-asn-L [cytosol] + ADP [cytosol] + Phosphate [cytosol] + H+ [cytosol]
   Genes: CCZ54030.1

57. Potassium uptake, EC 1.A.1.-.-
   K+ [extracellular space] <-> K+ [cytosol]
   Genes: CCZ54939.1

58. oligopeptide-transporting ATPase, EC 3.6.3.23, 3.A.1.5.-
   Ala-His [extracellular space] + H2O [cytosol] + ATP [cytosol] -> ADP [cytosol] + Phosphate [cytosol] + H+ [cytosol] + Ala-His [cytosol]
   Genes: CCZ54030.1

59. thiamine transport via ABC system, EC 7.6.2.p
   Thiamin [extracellular space] + H2O [cytosol] + ATP [cytosol] -> ADP [cytosol] + Phosphate [cytosol] + H+ [cytosol] + Thiamin [cytosol]
   Genes: CCZ51894.1

60. 2-Aminoethylphosphonate transport via ABC system
   Ciliatine [extracellular space] + H2O [cytosol] + ATP [cytosol] -> ADP [cytosol] + Phosphate [cytosol] + H+ [cytosol] + Ciliatine [cytosol]
   Genes: CCZ53310.1 or CCZ53308.1 or CCZ53307.1

61. H2Ot5
   H2O [cytosol] -> H2O [extracellular space]

62. ATP phosphohydrolase (ferric-ion-transporting), EC 3.6.3.30, 7.2.2.e
   fe3 [extracellular space] + H2O [cytosol] + ATP [cytosol] -> fe3 [cytosol] + ADP [cytosol] + Phosphate [cytosol] + H+ [cytosol]

63. O2 transport via diffusion
   O2 [extracellular space] <-> O2 [cytosol]

64. CO2 transporter via diffusion
   CO2 [extracellular space] <-> CO2 [cytosol]

65. AMP transport in/out via proton symport
   AMP [extracellular space] + H+ [extracellular space] -> AMP [cytosol] + H+ [cytosol]

66. Transport of 7,8-diaminononanoate, extracellular
   7-8-Diaminononanoate [cytosol] + H+ [cytosol] -> H+ [extracellular space] + 7-8-Diaminononanoate [extracellular space]

67. Dephospho-CoA transporter
   2 H+ [extracellular space] + Dephospho-CoA [extracellular space] -> 2 H+ [cytosol] + Dephospho-CoA [cytosol]

68. Heme transport via ABC system
   H2O [cytosol] + ATP [cytosol] + Heme [extracellular space] -> ADP [cytosol] + Phosphate [cytosol] + Heme [cytosol] + H+ [cytosol]

69. L-lysine transport in via proton symport (periplasm)
   L-Lysine [extracellular space] + H+ [extracellular space] -> L-Lysine [cytosol] + H+ [cytosol]

70. NADP transporter
   NADP [extracellular space] -> NADP [cytosol]

71. manganese transport in via proton symport, EC 2.A.55.-.-
   Mn2+ [extracellular space] + H+ [extracellular space] -> Mn2+ [cytosol] + H+ [cytosol]

72. Transport of 8-amino-7-oxononanoate, extracellular
   H+ [extracellular space] + 8-Amino-7-oxononanoate [extracellular space] -> H+ [cytosol] + 8-Amino-7-oxononanoate [cytosol]

73. folate transport via proton simport
   H+ [extracellular space] + Folate [extracellular space] -> H+ [cytosol] + Folate [cytosol]

74. 1,2 diacylglycerol transport via flipping (periplasm to cytoplasm, n-C18:0)
   1,2-Diacyl-sn-glycerol dioctadecanoyl [extracellular space] -> 1,2-Diacyl-sn-glycerol dioctadecanoyl [cytosol]

75. ATP phosphohydrolase (disaccharide-importing), EC 3.6.3.18
   H2O [cytosol] + ATP [cytosol] + Sucrose [extracellular space] -> ADP [cytosol] + Phosphate [cytosol] + H+ [cytosol] + Sucrose [cytosol]

76. Reduced glutathione via ABC system (periplasm), EC 7.4.2.i
   H2O [cytosol] + ATP [cytosol] + GSH [extracellular space] -> ADP [cytosol] + Phosphate [cytosol] + GSH [cytosol] + H+ [cytosol]

77. Chloride/proton antiport
   H+ [cytosol] + 2 Cl- [extracellular space] -> H+ [extracellular space] + 2 Cl- [cytosol]

78. TRANS-RXNBWI-115525
   H+ [cytosol] + fe3 [extracellular space] -> H+ [extracellular space] + fe3 [cytosol]

79. Propionate transport, diffusion
   Propionate [extracellular space] -> Propionate [cytosol]

80. Copper transport via ABC system
   Cu2+ [extracellular space] + H2O [cytosol] + ATP [cytosol] -> Cu2+ [cytosol] + ADP [cytosol] + Phosphate [cytosol] + H+ [cytosol]
   Genes: CCZ54533.1 or CCZ53200.1 or CCZ54121.1

81. Copper-transporting ATPase, EC 3.6.3.-, 3.6.3.4, 3.A.3.-.-
   H2O [cytosol] + ATP [cytosol] + Cu2+ [cytosol] -> ADP [cytosol] + Phosphate [cytosol] + Cu2+ [extracellular space] + H+ [cytosol]
   Genes: CCZ54533.1 or CCZ53200.1 or CCZ54121.1

82. magnesium transport in/out via permease (no H+), EC 1.A.35.-.-
   Mg [cytosol] <-> Mg [extracellular space]
   Genes: CCZ54938.1

83. Mg2+-importing ATPase, EC 3.6.3.2, 7.2.2.m
   H2O [cytosol] + ATP [cytosol] + Mg [extracellular space] -> ADP [cytosol] + Phosphate [cytosol] + H+ [cytosol] + Mg [cytosol]

84. magnesium (Mg+2) transport in/out via proton antiport (periplasm)
   2 H+ [cytosol] + Mg [extracellular space] -> 2 H+ [extracellular space] + Mg [cytosol]

Genes: CCZ54095.1, CCZ54097.1, CCZ54533.1, CCZ53200.1, CCZ54121.1, CCZ54030.1, CCZ52537.1, CCZ54947.1, CCZ52382.1, CCZ52535.1, CCZ54143.1, CCZ53628.1, CCZ55252.1, CCZ51764.1, CCZ51765.1, CCZ55475.1, CCZ53655.1, CCZ54929.1, CCZ55474.1, CCZ55473.1, CCZ55472.1, CCZ51693.1, CCZ54077.1, CCZ53557.1, CCZ52581.1, CCZ54730.1, CCZ54738.1, CCZ54732.1, CCZ54734.1, CCZ54028.1, CCZ54029.1, CCZ51698.1, CCZ54741.1, CCZ53320.1, CCZ51996.1, CCZ51997.1, CCZ54938.1, CCZ52514.1, CCZ52536.1, CCZ52148.1, CCZ51692.1, CCZ55459.1, CCZ53979.1, CCZ55458.1, CCZ54457.1, CCZ54939.1, CCZ51894.1, CCZ52294.1, CCZ53310.1, CCZ53308.1, CCZ53307.1